Biosynthesis of secondary metabolites - Annamia dubia NIES-4383
KEGG pathway adq01110
Organism: Annamia dubia NIES-4383
Derived from the reference map by orthology, which does not show that the pathway is active here.
Only part of this genome's gene assignments is listed here.
Class: Pathway map

## C10-C20 isoprenoid biosynthesis, bacteria (module M00364, partly present)
Step 1: Dimethylallyl diphosphate + Isopentenyl diphosphate <=> Geranyl diphosphate. Dimethylallyl diphosphate + Isopentenyl diphosphate <=> Diphosphate + Geranyl diphosphate (R01658, EC 2.5.1.1). Catalysed by geranylgeranyl diphosphate synthase, type II: crtE (Anndu_33070).
Step 2: Geranyl diphosphate + Isopentenyl diphosphate <=> trans,trans-Farnesyl diphosphate. Geranyl diphosphate + Isopentenyl diphosphate <=> Diphosphate + trans,trans-Farnesyl diphosphate (R02003, EC 2.5.1.10). Catalysed by geranylgeranyl diphosphate synthase, type II: crtE.
Step 3: trans,trans-Farnesyl diphosphate + Isopentenyl diphosphate <=> Geranylgeranyl diphosphate. trans,trans-Farnesyl diphosphate + Isopentenyl diphosphate <=> Diphosphate + Geranylgeranyl diphosphate (R02061, EC 2.5.1.29). Catalysed by geranylgeranyl diphosphate synthase, type II: crtE.

## Further reactions
  Pyruvate <=> (S)-2-Acetolactate. (S)-2-Acetolactate + CO2 <=> 2 Pyruvate (R00226, EC 2.2.1.6). Catalysed by acetolactate synthase I/III small subunit: ilvH (Anndu_19540).
  2-Oxobutanoate <=> (S)-2-Aceto-2-hydroxybutanoate. Pyruvate + 2-Oxobutanoate <=> (S)-2-Aceto-2-hydroxybutanoate + CO2 (R08648, EC 2.2.1.6). Catalysed by acetolactate synthase I/III small subunit: ilvH.
  3-(Imidazol-4-yl)-2-oxopropyl phosphate <=> L-Histidinol phosphate. L-Histidinol phosphate + 2-Oxoglutarate <=> 3-(Imidazol-4-yl)-2-oxopropyl phosphate + L-Glutamate (R03243, EC 2.6.1.9). Catalysed by histidinol-phosphate aminotransferase: hisC (Anndu_00960).
  L-Glutamyl-tRNA(Glu) <=> (S)-4-Amino-5-oxopentanoate. L-Glutamyl-tRNA(Glu) + NADPH + H+ <=> (S)-4-Amino-5-oxopentanoate + tRNA(Glu) + NADP+ (R04109, EC 1.2.1.70). Catalysed by glutamyl-tRNA reductase: hemA (Anndu_29490).
  Uroporphyrinogen III <=> Coproporphyrinogen III. Uroporphyrinogen III <=> Coproporphyrinogen III + 4 CO2 (R03197, EC 4.1.1.37). Catalysed by uroporphyrinogen decarboxylase: hemE (Anndu_34140).
  Glycine <=> Ammonia. Glycine + Tetrahydrofolate + NAD+ <=> 5,10-Methylenetetrahydrofolate + Ammonia + CO2 + NADH + H+ (R01221, EC 1.4.1.27). Catalysed by glycine cleavage system T protein (aminomethyltransferase): gcvT (Anndu_23730).
  GTP <=> 2,5-Diamino-6-(5-phospho-D-ribosylamino)pyrimidin-4(3H)-one. GTP + 4 H2O <=> Formate + 2,5-Diamino-6-(5-phospho-D-ribosylamino)pyrimidin-4(3H)-one + 2 Orthophosphate (R00425, EC 3.5.4.25). Catalysed by 3,4-dihydroxy 2-butanone 4-phosphate synthase / GTP cyclohydrolase II: ribA (Anndu_11850).
  D-Ribulose 5-phosphate <=> L-3,4-Dihydroxybutan-2-one 4-phosphate. D-Ribulose 5-phosphate <=> L-3,4-Dihydroxybutan-2-one 4-phosphate + Formate (R07281, EC 4.1.99.12). Catalysed by 3,4-dihydroxy 2-butanone 4-phosphate synthase / GTP cyclohydrolase II: ribA.
  6,7-Dimethyl-8-(D-ribityl)lumazine <=> Riboflavin. 2 6,7-Dimethyl-8-(D-ribityl)lumazine <=> Riboflavin + 5-Amino-6-(1-D-ribitylamino)uracil (R00066, EC 2.5.1.9). Catalysed by riboflavin synthase: ribC (Anndu_10520).
  2-C-Methyl-D-erythritol 2,4-cyclodiphosphate <=> 1-Hydroxy-2-methyl-2-butenyl 4-diphosphate. 2-C-Methyl-D-erythritol 2,4-cyclodiphosphate + 2 Reduced ferredoxin <=> 1-Hydroxy-2-methyl-2-butenyl 4-diphosphate + H2O + 2 Oxidized ferredoxin (R08689, EC 1.17.7.1). Catalysed by (E)-4-hydroxy-3-methylbut-2-enyl-diphosphate synthase: ispG (Anndu_03140).
  2-C-Methyl-D-erythritol 2,4-cyclodiphosphate <=> 1-Hydroxy-2-methyl-2-butenyl 4-diphosphate. 1-Hydroxy-2-methyl-2-butenyl 4-diphosphate + H2O + Oxidized flavodoxin <=> 2-C-Methyl-D-erythritol 2,4-cyclodiphosphate + Reduced flavodoxin (R10859, EC 1.17.7.3). Catalysed by (E)-4-hydroxy-3-methylbut-2-enyl-diphosphate synthase: ispG.
  L-Methionine <=> S-Adenosyl-L-methionine. Orthophosphate + Diphosphate + S-Adenosyl-L-methionine <=> ATP + L-Methionine + H2O (R00177, EC 2.5.1.6). Catalysed by S-adenosylmethionine synthetase: metK (Anndu_02510).
  (2S,4S)-4-Hydroxy-2,3,4,5-tetrahydrodipicolinate <=> 2,3,4,5-Tetrahydrodipicolinate. 2,3,4,5-Tetrahydrodipicolinate + NAD+ + H2O <=> (2S,4S)-4-Hydroxy-2,3,4,5-tetrahydrodipicolinate + NADH + H+ (R04198, EC 1.17.1.8). Catalysed by 4-hydroxy-tetrahydrodipicolinate reductase: dapB (Anndu_25570).
  (2S,4S)-4-Hydroxy-2,3,4,5-tetrahydrodipicolinate <=> 2,3,4,5-Tetrahydrodipicolinate. 2,3,4,5-Tetrahydrodipicolinate + NADP+ + H2O <=> (2S,4S)-4-Hydroxy-2,3,4,5-tetrahydrodipicolinate + NADPH + H+ (R04199, EC 1.17.1.8). Catalysed by 4-hydroxy-tetrahydrodipicolinate reductase: dapB.
  2-Dehydro-3-deoxy-D-arabino-heptonate 7-phosphate <=> 3-Dehydroquinate. 2-Dehydro-3-deoxy-D-arabino-heptonate 7-phosphate <=> 3-Dehydroquinate + Orthophosphate (R03083, EC 4.2.3.4). Catalysed by 3-dehydroquinate synthase: aroB (Anndu_14570).
  Phosphoenolpyruvate <=> 3-Phosphonopyruvate (R00661, EC 5.4.2.9). Catalysed by phosphoenolpyruvate phosphomutase: pepM (Anndu_16950).
  ADP-glucose <=> Amylose. ADP-glucose + Amylose <=> ADP + Amylose (R02421, EC 2.4.1.21). Catalysed by starch synthase: glgA_2 (Anndu_23800).
  L-Citrulline <=> N-(L-Arginino)succinate. ATP + L-Citrulline + L-Aspartate <=> AMP + Diphosphate + N-(L-Arginino)succinate (R01954, EC 6.3.4.5). Catalysed by argininosuccinate synthase: argG (Anndu_25980).
  Phenylpyruvate <=> L-Phenylalanine. L-Phenylalanine + 2-Oxoglutarate <=> Phenylpyruvate + L-Glutamate (R00694, EC 2.6.1.9). Catalysed by histidinol-phosphate aminotransferase: hisC.
  Acetyl-CoA <=> Malonyl-CoA. ATP + Acetyl-CoA + HCO3- <=> ADP + Orthophosphate + Malonyl-CoA (R00742, EC 6.4.1.2). Catalysed by acetyl-CoA carboxylase, biotin carboxylase subunit: accC (Anndu_23410).
  Acetate <=> Acetyl-CoA. ATP + Acetate + CoA <=> AMP + Diphosphate + Acetyl-CoA (R00235, EC 6.2.1.1). Catalysed by acetyl-CoA synthetase: acsA (Anndu_10330).
  L-Tyrosine <=> 3-(4-Hydroxyphenyl)pyruvate. L-Tyrosine + 2-Oxoglutarate <=> 3-(4-Hydroxyphenyl)pyruvate + L-Glutamate (R00734, EC 2.6.1.9). Catalysed by histidinol-phosphate aminotransferase: hisC.
  Geranylgeranyl diphosphate <=> Phytyl diphosphate. Geranylgeranyl diphosphate + 3 H+ + 3 NADPH <=> Phytyl diphosphate + 3 NADP+ (R02063, EC 1.3.1.83). Catalysed by geranylgeranyl diphosphate/geranylgeranyl-bacteriochlorophyllide a reductase: chlP (Anndu_22140).
  N-Acetyl-L-glutamate <=> N-Acetyl-L-glutamate 5-phosphate. ATP + N-Acetyl-L-glutamate <=> ADP + N-Acetyl-L-glutamate 5-phosphate (R02649, EC 2.7.2.8). Catalysed by acetylglutamate kinase: argB (Anndu_10940).
  Uroporphyrinogen I <=> Coproporphyrinogen I. Uroporphyrinogen I <=> Coproporphyrinogen I + 4 CO2 (R04972, EC 4.1.1.37). Catalysed by uroporphyrinogen decarboxylase: hemE.
  3-Phospho-D-glycerate <=> 3-Phosphonooxypyruvate. 3-Phospho-D-glycerate + NAD+ <=> 3-Phosphonooxypyruvate + NADH + H+ (R01513, EC 1.1.1.95). Catalysed by D-3-phosphoglycerate dehydrogenase / 2-oxoglutarate reductase: serA (Anndu_21780).
  L-Serine <=> Pyruvate. L-Serine <=> Pyruvate + Ammonia (R00220, EC 4.3.1.19). Catalysed by threonine dehydratase: ilvA (Anndu_20720).
  L-Proline <=> (S)-1-Pyrroline-5-carboxylate. L-Proline + Quinone <=> (S)-1-Pyrroline-5-carboxylate + Hydroquinone (R01253, EC 1.5.5.2). Catalysed by RHH-type transcriptional regulator, proline utilization regulon repressor / proline dehydrogenase / delta 1-pyrroline-5-carboxylate dehydrogenase: putA (Anndu_16900).
  N-Acetyl-L-glutamate 5-semialdehyde <=> N-Acetyl-L-glutamate 5-phosphate. N-Acetyl-L-glutamate 5-semialdehyde + Orthophosphate + NADP+ <=> N-Acetyl-L-glutamate 5-phosphate + NADPH + H+ (R03443, EC 1.2.1.38). Catalysed by N-acetyl-gamma-glutamyl-phosphate reductase: argC (Anndu_25120).
  D-Glyceraldehyde 3-phosphate <=> Glycerone phosphate (R01015, EC 5.3.1.1). Catalysed by triosephosphate isomerase (TIM): tpiA (Anndu_09180).
  D-Ribose 5-phosphate <=> D-Ribulose 5-phosphate (R01056, EC 5.3.1.6). Catalysed by ribose 5-phosphate isomerase A: rpiA (Anndu_24370).
  Isocitrate <=> Oxalosuccinate. Isocitrate + NADP+ <=> Oxalosuccinate + NADPH + H+ (R01899, EC 1.1.1.42). Catalysed by isocitrate dehydrogenase: icd (Anndu_20810).
  Oxalosuccinate <=> 2-Oxoglutarate. Oxalosuccinate <=> 2-Oxoglutarate + CO2 (R00268, EC 1.1.1.42). Catalysed by isocitrate dehydrogenase: icd.
  L-Threonine <=> 2-Oxobutanoate. L-Threonine <=> 2-Oxobutanoate + Ammonia (R00996, EC 4.3.1.19). Catalysed by threonine dehydratase: ilvA.
  Sulfate <=> Adenylyl sulfate. ATP + Sulfate <=> Diphosphate + Adenylyl sulfate (R00529, EC 2.7.7.4). Catalysed by sulfate adenylyltransferase: sat (Anndu_08640).
  2-(Formamido)-N1-(5'-phosphoribosyl)acetamidine <=> Aminoimidazole ribotide. ATP + 2-(Formamido)-N1-(5'-phosphoribosyl)acetamidine <=> ADP + Orthophosphate + Aminoimidazole ribotide (R04208, EC 6.3.3.1). Catalysed by phosphoribosylformylglycinamidine cyclo-ligase: purM (Anndu_06520).
  Chlorophyllide <=> Chlorophyll a. Chlorophyllide + Phytyl diphosphate <=> Chlorophyll a + Diphosphate (R06284, EC 2.5.1.62). Catalysed by chlorophyll/bacteriochlorophyll a synthase: chlG (Anndu_21860).
  Chlorophyllide b <=> Chlorophyll b. Chlorophyllide b + Phytyl diphosphate <=> Chlorophyll b + Diphosphate (R09067, EC 2.5.1.62). Catalysed by chlorophyll/bacteriochlorophyll a synthase: chlG.
  Bacteriochlorophyllide a <=> Geranylgeranyl bacteriochlorophyllide a. Geranylgeranyl diphosphate + Bacteriochlorophyllide a <=> Geranylgeranyl bacteriochlorophyllide a + Diphosphate (R11514, EC 2.5.1.133). Catalysed by chlorophyll/bacteriochlorophyll a synthase: chlG.
  Bacteriochlorophyll a <=> Geranylgeranyl bacteriochlorophyllide a. Bacteriochlorophyll a + 3 NADP+ <=> Geranylgeranyl bacteriochlorophyllide a + 3 NADPH + 3 H+ (R11226, EC 1.3.1.111). Catalysed by geranylgeranyl diphosphate/geranylgeranyl-bacteriochlorophyllide a reductase: chlP.

## Modules complete in this genome
  Ornithine-ammonia cycle (M00978)
